Reactions with no subsystem in Clostridium sp. 26_21 (part 1 of 2)
Subsystem of 1896977.0 (lanl/friendlyNets), a genome-scale metabolic model of Clostridium sp. 26_21. It holds 222 reactions and 133 genes.

- CoA + fa6 + ATP -> PPi + AMP + fa6coa in the cytosol. FACOAL160(ISO) (EC 6.2.1.3), encoded by OKZ56769.1 or OKZ57647.1 or OKZ56181.1.
- 1-isohexadecanoyl-sn-glycerol 3-phosphate + fa6coa -> CoA + H+ + 1,2-diisohexadecanoyl-sn-glycerol 3-phosphate in the cytosol. isohexadecanoyl-1-acylglycerol-3-phosphate O-acyltransferase (EC 2.3.1.51), encoded by OKZ56235.1.
- CTP + 1,2-diisohexadecanoyl-sn-glycerol 3-phosphate -> CDP-1,2-diisohexadecanoylglycerol + PPi + H+ in the cytosol. isohexadecanoyl-phosphatidate cytidylyltransferase (EC 2.7.7.41), encoded by OKZ56494.1.
- Glycerol-3-phosphate + CDP-1,2-diisohexadecanoylglycerol <-> Diisohexadecanoylphosphatidylglycerophosphate + CMP in the cytosol. isohexadecanoyl-CDPdiacylglycerol:sn-glycerol-3-phosphate 3-phosphatidyltransferase (EC 2.7.8.5), encoded by OKZ57777.1.
- -> DNA replication in the cytosol. DNA replication, encoded by (OKZ57294.1 and OKZ57257.1 and (OKZ56251.1 or OKZ56643.1) and OKZ56252.1 and OKZ57331.1 and OKZ57260.1 and OKZ57580.1 and OKZ57039.1 and OKZ57267.1 and OKZ56514.1 and OKZ57258.1 and OKZ57621.1 and OKZ57211.1) or OKZ56460.1.
- 0.00719528 Siroheme + 0.00719528 Calomide + 0.00719528 Mn2+ + 0.00719528 FAD + 0.0544956 L-Tryptophan + 0.0251172 Phosphatidylglycerol dioctadecanoyl + 0.00719528 Sulfate + 0.00309563 Stearoyllipoteichoic acid (n=24), linked, glucose substituted + 0.0251172 phosphatidylethanolamine dioctadecanoyl + 0.00719528 Fe2+ + 0.00719528 BIOT + 0.193398 L-Arginine + 0.00719528 Heme + 0.00719528 Putrescine + 0.0251172 Stearoylcardiolipin (B. subtilis) + 0.00719528 Spermidine + 0.00719528 TPP + 0.00309563 tcam + 0.00719528 FMN + 0.00719528 Ca2+ + 0.00719528 K+ + 0.216753 L-Serine + 0.00719528 GSH + 0.00719528 Zn2+ + 0.307716 L-Valine + 0.00309563 Stearoyllipoteichoic acid (n=24), linked, D-alanine substituted + 0.00719528 Cl- + 0.00719528 Riboflavin + 0.270429 L-Isoleucine + 0.00719528 5-Methyltetrahydrofolate + 0.323695 L-Lysine + 0.00719528 Co2+ + 0.00719528 Pyridoxal phosphate + 0.00719528 2-Demethylmenaquinone 8 + 0.0116907 dGTP + 0.00719528 S-Adenosyl-L-methionine + 0.409331 Glycine + 0.176189 L-Phenylalanine + RNA transcription + Protein biosynthesis + 0.161028 L-Proline + 0.00719528 Tetrahydrofolate + 0.0151845 TTP + 0.0424026 GTP + 0.00309563 glycerol teichoic acid (n=45), linked, unsubstituted + 0.11104 L-Tyrosine + 0.186842 L-Threonine + 0.00309563 Stearoyllipoteichoic acid (n=24), linked, unsubstituted + 0.267561 L-Alanine + 0.0261242 CTP + 0.261005 L-Glutamine + 41.2914 ATP + 0.00719528 NADP + 0.056954 L-Cysteine + 0.34746 L-Leucine + 0.00719528 UDP-N-acetylglucosamine + 0.00719528 CoA + 0.00719528 ACP + 0.00309563 Stearoyllipoteichoic acid (n=24), linked, N-acetyl-D-glucosamine + 0.148326 L-Aspartate + 0.00309563 glycerol teichoic acid (n=45), linked, D-ala substituted + 0.00719528 Mg + 0.00309563 Bactoprenyl diphosphate + 0.00719528 NAD + DNA replication + 0.261005 L-Glutamate + 0.00309563 Peptidoglycan polymer (n subunits) + 0.0151845 dATP + 0.00719528 Menaquinone 8 + 0.148326 L-Asparagine + 41.257 H+ + 0.0819482 L-Histidine + 0.113498 L-Methionine + 0.0116907 dCTP + 0.0282247 UTP + 0.00719528 fe3 + 0.00719528 10-Formyltetrahydrofolate + 0.00309563 glycerol teichoic acid (n=45), linked, glucose substituted + 0.00719528 Ubiquinone-8 + 0.00719528 Cu2+ -> 0.00719528 Cobinamide + 0.00719528 Dimethylbenzimidazole + Biomass + 41.2498 Phosphate + 0.00719528 apo-ACP + 41.257 ADP + 0.0123825 Peptidoglycan polymer (n-1 subunits) + 45.354 H2O + 0.184897 PPi in the cytosol. biomass, no gene assigned.
- Prenol-45n teichoic acid-glucose substituted + Peptidoglycan polymer (n-1 subunits) <-> glycerol teichoic acid (n=45), linked, glucose substituted + H+ + Undecaprenylphosphate in the cytosol. Teichoic acid (glucose substituted) export (EC 3.6.3.40), encoded by OKZ56207.1.
- Prenol-45n teichoic acid + Peptidoglycan polymer (n-1 subunits) <-> glycerol teichoic acid (n=45), linked, unsubstituted + H+ + Undecaprenylphosphate in the cytosol. Teichoic acid (unsubstituted) export (EC 3.6.3.40), encoded by OKZ56207.1.
- Prenol-45n teichoic acid-alanine substituted + Peptidoglycan polymer (n-1 subunits) <-> glycerol teichoic acid (n=45), linked, D-ala substituted + H+ + Undecaprenylphosphate in the cytosol. Teichoic acid (D-alanine substituted) export (EC 3.6.3.40), encoded by OKZ56207.1.
- Undecaprenyl-diphospho-N-acetylmuramoyl--N-acetylglucosamine-L-ala-D-glu-meso-2-6-diaminopimeloyl-D-ala-D-ala + Peptidoglycan polymer (n-1 subunits) <-> Bactoprenyl diphosphate + Peptidoglycan polymer (n subunits) in the cytosol. Peptidoglycan subunit synthesis, encoded by OKZ56905.1 or OKZ57048.1 or OKZ56904.1.
- H2O + gly-asp-L <-> Glycine + L-Aspartate in the cytosol. aminopeptidase (EC 3.4.13.18), encoded by OKZ57722.1 or OKZ56774.1.
- Gly-Phe + H2O <-> L-Phenylalanine + Glycine in the cytosol. Gly-Phe aminopeptidase (EC 3.4.11.2), encoded by OKZ57722.1 or OKZ56774.1.
- L-alanylglycine + H2O <-> L-Alanine + Glycine in the cytosol. aminopeptidase (EC 3.4.13.18), encoded by OKZ57722.1 or OKZ56774.1.
- Gly-Tyr + H2O <-> L-Tyrosine + Glycine in the cytosol. Gly-Try aminopeptidase (EC 3.4.11.2), encoded by OKZ57722.1 or OKZ56774.1.
- Gly-Gln + H2O <-> Glycine + L-Glutamine in the cytosol. aminopeptidase (EC 3.4.13.18), encoded by OKZ57722.1 or OKZ56774.1.
- Gly-Cys + H2O <-> L-Cysteine + Glycine in the cytosol. Gly-Cys aminopeptidase (EC 3.4.11.2), encoded by OKZ57722.1 or OKZ56774.1.
- gly-glu-L + H2O <-> L-Glutamate + Glycine in the cytosol. methionyl aminopeptidase, encoded by OKZ57722.1 or OKZ56774.1.
- ala-L-glu-L + H2O <-> L-Glutamate + L-Alanine in the cytosol. methionyl aminopeptidase, encoded by OKZ57722.1 or OKZ56774.1.
- ala-L-Thr-L + H2O <-> L-Threonine + L-Alanine in the cytosol. methionyl aminopeptidase, encoded by OKZ57722.1 or OKZ56774.1.
- Ala-Gln + H2O <-> L-Alanine + L-Glutamine in the cytosol. aminopeptidase (EC 3.4.13.18), encoded by OKZ57722.1 or OKZ56774.1.
- ala-L-asp-L + H2O <-> L-Alanine + L-Aspartate in the cytosol. aminopeptidase (EC 3.4.13.18), encoded by OKZ57722.1 or OKZ56774.1.
- Ala-His + H2O <-> L-Histidine + L-Alanine in the cytosol. aminopeptidase (EC 3.4.13.18), encoded by OKZ57722.1 or OKZ56774.1.
- met-L-ala-L + H2O + H+ <-> L-Alanine + L-Methionine in the cytosol. methionyl aminopeptidase, encoded by OKZ57722.1 or OKZ56774.1.
- Gly-Met + H2O <-> Glycine + L-Methionine in the cytosol. aminopeptidase (EC 3.4.13.18), encoded by OKZ57722.1 or OKZ56774.1.
- Gly-Leu + H2O <-> Glycine + L-Leucine in the cytosol. Gly-Leu aminopeptidase (EC 3.4.11.2), encoded by OKZ57722.1 or OKZ56774.1.
- gly-asn-L + H2O <-> Glycine + L-Asparagine in the cytosol. methionyl aminopeptidase, encoded by OKZ57722.1 or OKZ56774.1.
- 1-Acyl-sn-glycero-3-phosphoethanolamine hexadec-9-enoyl + H2O <-> Glycerophosphoethanolamine + hexadecenoate + H+ in the cytosol. Lysophospholipase L1 (2-acylglycerophosphoethanolamine, n-C16:1) (periplasm) (EC 3.1.1.5), encoded by OKZ57295.1.
- 2-Acyl-sn-glycero-3-phosphoethanolamine dodecanoyl + H2O <-> H+ + Glycerophosphoethanolamine + ddca in the cytosol. Lysophospholipase L2 (2-acylglycerophosphoethanolamine, n-C12:0) (EC 3.1.1.5), encoded by OKZ57295.1.
- L-2-Lysophosphatidylethanolamine + H2O <-> H+ + Glycerophosphoethanolamine + octadecenoate in the cytosol. Lysophospholipase L1 (2-acylglycerophosphoethanolamine, n-C18:1) (periplasm) (EC 3.1.1.5), encoded by OKZ57295.1.
- 2-Acyl-sn-glycero-3-phosphoethanolamine (n-C16:0) + H2O <-> Palmitate + H+ + Glycerophosphoethanolamine in the cytosol. Lysophospholipase L2 (2-acylglycerophosphoethanolamine, n-C16:0) (EC 3.1.1.5), encoded by OKZ57295.1.
- 1-hexadecanoyl-sn-glycerol 3-phosphate + H2O <-> 2 H+ + Glycerol-3-phosphate + Palmitate in the cytosol. Lysophospholipase L1 (2-acylglycerophosphotidate, n-C16:0) (periplasm) (EC 3.1.1.5), encoded by OKZ57295.1.
- Glycerol-3-phosphate + CDP-1,2-diisopentadecanoylglycerol <-> Diisopentadecanoylphosphatidylglycerophosphate + CMP in the cytosol. isopentadecanoyl-CDPdiacylglycerol:sn-glycerol-3-phosphate 3-phosphatidyltransferase (EC 2.7.8.5), encoded by OKZ57777.1.
- 2-dodecanoyl-sn-glycerol 3-phosphate + H2O <-> ddca + 2 H+ + Glycerol-3-phosphate in the cytosol. Lysophospholipase L2 (2-acylglycerophosphotidate, n-C12:0) (EC 3.1.1.5), encoded by OKZ57295.1.
- 1-dodecanoyl-sn-glycerol 3-phosphate + H2O <-> H+ + Glycerol-3-phosphate + ddca in the cytosol. Lysophospholipase L1 (2-acylglycerophosphotidate, n-C12:0) (periplasm) (EC 3.1.1.5), encoded by OKZ57295.1.
- 2-octadec-11-enoyl-sn-glycerol 3-phosphate + H2O <-> octadecenoate + 2 H+ + Glycerol-3-phosphate in the cytosol. Lysophospholipase L2 (2-acylglycerophosphotidate, n-C18:1) (EC 3.1.1.5), encoded by OKZ57295.1.
- 1-octadec-11-enoyl-sn-glycerol 3-phosphate + H2O <-> 2 H+ + Glycerol-3-phosphate + octadecenoate in the cytosol. Lysophospholipase L1 (2-acylglycerophosphotidate, n-C18:1) (periplasm) (EC 3.1.1.5), encoded by OKZ57295.1.
- CDP-1,2-dianteisopentadecanoylglycerol + Glycerol-3-phosphate <-> Dianteisopentadecanoylphosphatidylglycerophosphate + CMP in the cytosol. anteisopentadecanoyl-CDPdiacylglycerol:sn-glycerol-3-phosphate 3-phosphatidyltransferase (EC 2.7.8.5), encoded by OKZ57777.1.
- CDP-1,2-dihexadecanoylglycerol + Glycerol-3-phosphate <-> Phosphatidylglycerophosphate dihexadecanoyl + CMP in the cytosol. Phosphatidylglycerol synthase (n-C16:0) (EC 2.7.8.5), encoded by OKZ57777.1.
- CDP-1,2-dioctadec-11-enoylglycerol + Glycerol-3-phosphate <-> Phosphatidylglycerophosphate dioctadec-11-enoyl + CMP in the cytosol. Phosphatidylglycerol synthase (n-C18:1) (EC 2.7.8.5), encoded by OKZ57777.1.
- 2-octadecanoyl-sn-glycerol 3-phosphate + H2O <-> ocdca + 2 H+ + Glycerol-3-phosphate in the cytosol. Lysophospholipase L2 (2-acylglycerophosphotidate, n-C18:0) (EC 3.1.1.5), encoded by OKZ57295.1.
- H2O + 1-octadecanoyl-sn-glycerol 3-phosphate <-> H+ + Glycerol-3-phosphate + ocdca in the cytosol. Lysophospholipase L1 (2-acylglycerophosphotidate, n-C18:0) (periplasm) (EC 3.1.1.5), encoded by OKZ57295.1.
- 2-hexadec-9-enoyl-sn-glycerol 3-phosphate + H2O <-> 2 H+ + Glycerol-3-phosphate + hexadecenoate in the cytosol. Lysophospholipase L2 (2-acylglycerophosphotidate, n-C16:1) (EC 3.1.1.5), encoded by OKZ57295.1.
- Glycerol-3-phosphate + Dodecanoyl-ACP -> ACP + 1-dodecanoyl-sn-glycerol 3-phosphate in the cytosol. glycerol-3-phosphate acyltransferase (C12:0) (EC 2.3.1.15), encoded by OKZ56365.1.
- ATP + ACP + hexadecenoate -> Hexadecenoyl-ACP + PPi + AMP + 2 H+ in the cytosol. acyl-[acyl-carrier-protein] synthetase  (n-C16:1) (EC 6.2.1.20), encoded by OKZ56365.1.
- 1-hexadec-9-enoyl-sn-glycerol 3-phosphate + H+ + Hexadecenoyl-ACP -> ACP + 1,2-dihexadec-9-enoyl-sn-glycerol 3-phosphate in the cytosol. 1-hexadec-7-enoyl-sn-glycerol 3-phosphate O-acyltransferase (n-C16:1) (EC 2.3.1.51), encoded by OKZ56235.1.
- ATP + ddca + ACP -> PPi + AMP + H+ + Dodecanoyl-ACP in the cytosol. laurate-[acyl-carrier-protein] ligase (EC 6.2.1.20), encoded by OKZ56365.1.
- H+ + Dodecanoyl-ACP + 1-dodecanoyl-sn-glycerol 3-phosphate -> 1,2-didodecanoyl-sn-glycerol 3-phosphate + ACP in the cytosol. 1-tetradecanoyl-sn-glycerol 3-phosphate O-acyltransferase (n-C12:0) (EC 2.3.1.51), encoded by OKZ56235.1.
- ATP + ACP + tetradecenoate -> PPi + AMP + 2 H+ + Tetradecenoyl-ACP in the cytosol. acyl-[acyl-carrier-protein] synthetase  (n-C14:1) (EC 6.2.1.20), encoded by OKZ56365.1.
- Tetradecenoyl-ACP + H+ + 1-tetradec-7-enoyl-sn-glycerol 3-phosphate -> ACP + 1,2-ditetradec-7-enoyl-sn-glycerol 3-phosphate in the cytosol. 1-tetradec-7-enoyl-sn-glycerol 3-phosphate O-acyltransferase (n-C14:1) (EC 2.3.1.51), encoded by OKZ56235.1.
- CTP + 1,2-ditetradec-7-enoyl-sn-glycerol 3-phosphate -> CDP-1,2-ditetradec-7-enoylglycerol + PPi + H+ in the cytosol. CDP-diacylglycerol synthetase (n-C14:1) (EC 2.7.7.41), encoded by OKZ56494.1.
- Glycerol-3-phosphate + CDP-1,2-ditetradec-7-enoylglycerol <-> Phosphatidylglycerophosphate ditetradec-7-enoyl + CMP in the cytosol. Phosphatidylglycerol synthase (n-C14:1) (EC 2.7.8.5), encoded by OKZ57777.1.
- 2 H+ + Glycerol-3-phosphate + Tetradecenoyl-ACP -> ACP + 1-tetradec-7-enoyl-sn-glycerol 3-phosphate in the cytosol. glycerol-3-phosphate acyltransferase (C14:1) (EC 2.3.1.15), encoded by OKZ56365.1.
- 1-tetradec-7-enoyl-sn-glycerol 3-phosphate + H2O -> tetradecenoate + 2 H+ + Glycerol-3-phosphate in the cytosol. Lysophospholipase L1 (2-acylglycerophosphotidate, n-C14:1) (periplasm) (EC 3.1.1.5), encoded by OKZ57295.1.
- Glycerol-3-phosphate + CDP-1,2-dioctadecanoylglycerol <-> Phosphatidylglycerophosphate dioctadecanoyl + CMP in the cytosol. Phosphatidylglycerol synthase (n-C18:0) (EC 2.7.8.5), encoded by OKZ57777.1.
- H2O + Phosphatidylglycerophosphate dioctadecanoyl -> Phosphate + H+ + Phosphatidylglycerol dioctadecanoyl in the cytosol. phosphatidylglycerol phosphate phosphatase (n-C18:0) (EC 3.1.3.27), no gene assigned.
- 2 Phosphatidylglycerol dioctadecanoyl -> Glycerol + Stearoylcardiolipin (B. subtilis) in the cytosol. stearoyl-cardiolipin synthase, no gene assigned.
- 2-hexadecanoyl-sn-glycerol 3-phosphate + H2O <-> 2 H+ + Glycerol-3-phosphate + Palmitate in the cytosol. Lysophospholipase L2 (2-acylglycerophosphotidate, n-C16:0) (EC 3.1.1.5), encoded by OKZ57295.1.
- 2-tetradecanoyl-sn-glycerol 3-phosphate + H2O <-> 2 H+ + Glycerol-3-phosphate + Myristic acid in the cytosol. Lysophospholipase L2 (2-acylglycerophosphotidate, n-C14:0) (EC 3.1.1.5), encoded by OKZ57295.1.
- Glycerol-3-phosphate + CDP-1,2-dianteisoheptadecanoylglycerol <-> Dianteisoheptadecanoylphosphatidylglycerophosphate + CMP in the cytosol. anteisoheptadecanoyl-CDPdiacylglycerol:sn-glycerol-3-phosphate 3-phosphatidyltransferase (EC 2.7.8.5), encoded by OKZ57777.1.
- CDP-1,2-ditetradecanoylglycerol + Glycerol-3-phosphate <-> Phosphatidylglycerophosphate ditetradecanoyl + CMP in the cytosol. Phosphatidylglycerol synthase (n-C14:0) (EC 2.7.8.5), encoded by OKZ57777.1.
- CDP-1,2-diisoheptadecanoylglycerol + Glycerol-3-phosphate <-> Diisoheptadecanoylphosphatidylglycerophosphate + CMP in the cytosol. isoheptadecanoyl-CDPdiacylglycerol:sn-glycerol-3-phosphate 3-phosphatidyltransferase (EC 2.7.8.5), encoded by OKZ57777.1.
- 2 H+ + Glycerol-3-phosphate + Palmitoyl-ACP -> ACP + 1-hexadecanoyl-sn-glycerol 3-phosphate in the cytosol. glycerol-3-phosphate acyltransferase (C16:0) (EC 2.3.1.15), encoded by OKZ56365.1.
- Palmitoyl-ACP + H+ + 1-hexadecanoyl-sn-glycerol 3-phosphate -> ACP + 1,2-dihexadecanoyl-sn-glycerol 3-phosphate in the cytosol. 1-hexadecanoyl-sn-glycerol 3-phosphate O-acyltransferase (n-C16:0) (EC 2.3.1.51), encoded by OKZ56235.1.
- CTP + 1,2-dihexadecanoyl-sn-glycerol 3-phosphate -> PPi + H+ + CDP-1,2-dihexadecanoylglycerol in the cytosol. CDP-diacylglycerol synthetase (n-C16:0) (EC 2.7.7.41), encoded by OKZ56494.1.
- Palmitoyl-CoA + 1-hexadecanoyl-sn-glycerol 3-phosphate -> CoA + 1,2-dihexadecanoyl-sn-glycerol 3-phosphate in the cytosol. palmitoyl-1-acylglycerol-3-phosphate O-acyltransferase (EC 2.3.1.51), encoded by OKZ56235.1.
- H2O + 1-hexadec-9-enoyl-sn-glycerol 3-phosphate <-> 2 H+ + Glycerol-3-phosphate + hexadecenoate in the cytosol. Lysophospholipase L1 (2-acylglycerophosphotidate, n-C16:1) (periplasm) (EC 3.1.1.5), encoded by OKZ57295.1.
- Glycerol-3-phosphate + CDP-1,2-diisotetradecanoylglycerol <-> Diisotetradecanoylphosphatidylglycerophosphate + CMP in the cytosol. isotetradecanoyl-CDPdiacylglycerol:sn-glycerol-3-phosphate 3-phosphatidyltransferase (EC 2.7.8.5), encoded by OKZ57777.1.
- H2O + 1-tetradecanoyl-sn-glycerol 3-phosphate <-> H+ + Glycerol-3-phosphate + Myristic acid in the cytosol. Lysophospholipase L1 (2-acylglycerophosphotidate, n-C14:0) (periplasm) (EC 3.1.1.5), encoded by OKZ57295.1.
- Glycerol-3-phosphate + CDP-1,2-didodecanoylglycerol <-> Phosphatidylglycerophosphate didodecanoyl + CMP in the cytosol. Phosphatidylglycerol synthase (n-C12:0) (EC 2.7.8.5), encoded by OKZ57777.1.
- Glycerol-3-phosphate + CDP-1,2-dihexadec-9-enoylglycerol <-> Phosphatidylglycerophosphate dihexadec-9-enoyl + CMP in the cytosol. Phosphatidylglycerol synthase (n-C16:1) (EC 2.7.8.5), encoded by OKZ57777.1.
- 2-Acyl-sn-glycero-3-phosphoethanolamine tetradecanoyl + H2O <-> Myristic acid + H+ + Glycerophosphoethanolamine in the cytosol. Lysophospholipase L2 (2-acylglycerophosphoethanolamine, n-C14:0) (EC 3.1.1.5), encoded by OKZ57295.1.
- 2-Acyl-sn-glycero-3-phosphoethanolamine octadec-11-enoyl + H2O <-> H+ + Glycerophosphoethanolamine + octadecenoate in the cytosol. Lysophospholipase L2 (2-acylglycerophosphoethanolamine, n-C18:1) (EC 3.1.1.5), encoded by OKZ57295.1.
- 2-Acyl-sn-glycero-3-phosphoethanolamine (n-C18:0) + H2O <-> H+ + Glycerophosphoethanolamine + ocdca in the cytosol. Lysophospholipase L2 (2-acylglycerophosphoethanolamine, n-C18:0) (EC 3.1.1.5), encoded by OKZ57295.1.
- 1-Acyl-sn-glycero-3-phosphoethanolamine tetradecanoyl + H2O <-> H+ + Glycerophosphoethanolamine + Myristic acid in the cytosol. Lysophospholipase L1 (2-acylglycerophosphoethanolamine, n-C14:0) (periplasm) (EC 3.1.1.5), encoded by OKZ57295.1.
- 1-Acyl-sn-glycero-3-phosphoethanolamine dodecanoyl + H2O <-> H+ + Glycerophosphoethanolamine + ddca in the cytosol. Lysophospholipase L1 (2-acylglycerophosphoethanolamine, n-C12:0) (periplasm) (EC 3.1.1.5), encoded by OKZ57295.1.
- 1-Acyl-sn-glycero-3-phosphoethanolamine hexadecanoyl + H2O <-> H+ + Palmitate + Glycerophosphoethanolamine in the cytosol. Lysophospholipase L1 (2-acylglycerophosphoethanolamine, n-C16:0) (periplasm) (EC 3.1.1.5), encoded by OKZ57295.1.
- 1-Acyl-sn-glycero-3-phosphoglycerol hexadecanoyl + H2O <-> H+ + Palmitate + Glycerophosphoglycerol in the cytosol. Lysophospholipase L1 (2-acylglycerophosphoglycerol, n-C16:0) (periplasm) (EC 3.1.1.5), encoded by OKZ57295.1.
- 2-Acyl-sn-glycero-3-phosphoglycerol hexadecanoyl + H2O <-> H+ + Palmitate + Glycerophosphoglycerol in the cytosol. Lysophospholipase L2 (2-acylglycerophosphoglycerol, n-C16:0) (EC 3.1.1.5), encoded by OKZ57295.1.
- 1-Acyl-sn-glycero-3-phosphoglycerol hexadec-9-enoyl + H2O <-> Glycerophosphoglycerol + H+ + hexadecenoate in the cytosol. Lysophospholipase L1 (2-acylglycerophosphoglycerol, n-C16:1) (periplasm) (EC 3.1.1.5), encoded by OKZ57295.1.
- 2-Acyl-sn-glycero-3-phosphoglycerol dodecanoyl + H2O <-> H+ + ddca + Glycerophosphoglycerol in the cytosol. Lysophospholipase L2 (2-acylglycerophosphoglycerol, n-C12:0) (EC 3.1.1.5), encoded by OKZ57295.1.
- 1-Acyl-sn-glycero-3-phosphoglycerol dodecanoyl + H2O <-> H+ + ddca + Glycerophosphoglycerol in the cytosol. Lysophospholipase L1 (2-acylglycerophosphoglycerol, n-C12:0) (periplasm) (EC 3.1.1.5), encoded by OKZ57295.1.
- 1-Acyl-sn-glycero-3-phosphoglycerol octadecanoyl + H2O <-> H+ + ocdca + Glycerophosphoglycerol in the cytosol. Lysophospholipase L1 (2-acylglycerophosphoglycerol, n-C18:0) (periplasm) (EC 3.1.1.5), encoded by OKZ57295.1.
- 2-Acyl-sn-glycero-3-phosphoglycerol octadecanoyl + H2O <-> H+ + ocdca + Glycerophosphoglycerol in the cytosol. Lysophospholipase L2 (2-acylglycerophosphoglycerol, n-C18:0) (EC 3.1.1.5), encoded by OKZ57295.1.
- 1-Acyl-sn-glycero-3-phosphoglycerol tetradec-7-enoyl + H2O <-> H+ + Glycerophosphoglycerol + tetradecenoate in the cytosol. Lysophospholipase L1 (2-acylglycerophosphoglycerol, n-C14:1) (periplasm) (EC 3.1.1.5), encoded by OKZ57295.1.
- 2-Acyl-sn-glycero-3-phosphoglycerol tetradecanoyl + H2O <-> H+ + Glycerophosphoglycerol + Myristic acid in the cytosol. Lysophospholipase L2 (2-acylglycerophosphoglycerol, n-C14:0) (EC 3.1.1.5), encoded by OKZ57295.1.
- 2-Acyl-sn-glycero-3-phosphoglycerol octadec-11-enoyl + H2O <-> H+ + Glycerophosphoglycerol + octadecenoate in the cytosol. Lysophospholipase L2 (2-acylglycerophosphoglycerol, n-C18:1) (EC 3.1.1.5), encoded by OKZ57295.1.
- 1-Acyl-sn-glycero-3-phosphoglycerol tetradecanoyl + H2O <-> H+ + Glycerophosphoglycerol + Myristic acid in the cytosol. Lysophospholipase L1 (2-acylglycerophosphoglycerol, n-C14:0) (periplasm) (EC 3.1.1.5), encoded by OKZ57295.1.
- 1-Acyl-sn-glycero-3-phosphoglycerol octadec-11-enoyl + H2O <-> H+ + Glycerophosphoglycerol + octadecenoate in the cytosol. Lysophospholipase L1 (2-acylglycerophosphoglycerol, n-C18:1) (periplasm) (EC 3.1.1.5), encoded by OKZ57295.1.
- 2-Acyl-sn-glycero-3-phosphoglycerol hexadec-9-enoyl + H2O <-> H+ + Glycerophosphoglycerol + hexadecenoate in the cytosol. Lysophospholipase L2 (2-acylglycerophosphoglycerol, n-C16:1) (EC 3.1.1.5), encoded by OKZ57295.1.
- ATP + CoA + hexadecenoate -> Hexadecenoyl-CoA + PPi + AMP in the cytosol. fatty-acid--CoA ligase (hexadecenoate), peroxisomal, encoded by OKZ56769.1 or OKZ57647.1 or OKZ56181.1.
- 2-Acyl-sn-glycero-3-phosphoethanolamine hexadec-9-enoyl + H2O <-> H+ + Glycerophosphoethanolamine + hexadecenoate in the cytosol. Lysophospholipase L2 (2-acylglycerophosphoethanolamine, n-C16:1) (EC 3.1.1.5), encoded by OKZ57295.1.
- 1-Acyl-sn-glycero-3-phosphoethanolamine tetradec-7-enoyl + H2O <-> H+ + Glycerophosphoethanolamine + tetradecenoate in the cytosol. Lysophospholipase L1 (2-acylglycerophosphoethanolamine, n-C14:1) (periplasm) (EC 3.1.1.5), encoded by OKZ57295.1.
- ATP + CoA + octadecenoate -> Octadecenoyl-CoA + PPi + AMP in the cytosol. fatty-acid--CoA ligase (octadecenoate), encoded by OKZ56769.1 or OKZ57647.1 or OKZ56181.1.
- CTP + 1,2-didodecanoyl-sn-glycerol 3-phosphate -> CDP-1,2-didodecanoylglycerol + PPi + H+ in the cytosol. CDP-diacylglycerol synthetase (n-C12:0) (EC 2.7.7.41), encoded by OKZ56494.1.
- 1,2-dihexadec-9-enoyl-sn-glycerol 3-phosphate + CTP -> CDP-1,2-dihexadec-9-enoylglycerol + PPi + H+ in the cytosol. CDP-diacylglycerol synthetase (n-C16:1) (EC 2.7.7.41), encoded by OKZ56494.1.
- Myristoyl-ACP + 1-tetradecanoyl-sn-glycerol 3-phosphate + H+ -> ACP + 1,2-ditetradecanoyl-sn-glycerol 3-phosphate in the cytosol. 1-tetradecanoyl-sn-glycerol 3-phosphate O-acyltransferase (n-C14:0) (EC 2.3.1.51), encoded by OKZ56235.1.
- CTP + 1,2-ditetradecanoyl-sn-glycerol 3-phosphate -> PPi + H+ + CDP-1,2-ditetradecanoylglycerol in the cytosol. CDP-diacylglycerol synthetase (n-C14:0) (EC 2.7.7.41), encoded by OKZ56494.1.
- 15-methyl-trans-hexa-dec-2-enoyl-ACP + NADH + H+ -> 15-methyl-hexa-decanoyl-ACP + NAD in the cytosol. 15-methyl-trans-hexa-dec-2-enoyl-ACP:NAD+ oxidoreductase (A-specific) (EC 1.3.1.0), encoded by OKZ56191.1.
- 12-methyl-3-hydroxy-tetra-decanoyl-ACP <-> 12-methyl-trans-tetra-dec-2-enoyl-ACP + H2O in the cytosol. 12-methyl-3-hydroxy-tetra-decanoyl-ACP hydro-lyase (EC 4.2.1.0), encoded by OKZ56187.1.
- NADH + H+ + 12-methyl-trans-tetra-dec-2-enoyl-ACP -> 12-methyl-tetra-decanoyl-ACP + NAD in the cytosol. 12-methyl-trans-tetra-dec-2-enoyl-ACP:NAD+ oxidoreductase (A-specific) (EC 1.3.1.0), encoded by OKZ56191.1.
- 1,2-Diacyl-sn-glycerol ditetradec-7-enoyl + ATP -> 1,2-ditetradec-7-enoyl-sn-glycerol 3-phosphate + ADP in the cytosol. diacylglycerol kinase (n-C14:1) (EC 2.7.1.107), encoded by OKZ56944.1.
- 1,2-Dianteisoheptadecanoyl-sn-glycerol + ATP <-> 1,2-dianteisoheptadecanoyl-sn-glycerol 3-phosphate + ADP in the cytosol. anteisoheptadecanoyl-Diacylglycerol kinase (EC 2.7.1.107), encoded by OKZ56944.1.
- CTP + 1,2-dianteisoheptadecanoyl-sn-glycerol 3-phosphate -> CDP-1,2-dianteisoheptadecanoylglycerol + PPi + H+ in the cytosol. anteisoheptadecanoyl-phosphatidate cytidylyltransferase (EC 2.7.7.41), encoded by OKZ56494.1.
- 7-methyl-3-hydroxy-octanoyl-ACP <-> H2O + 7-methyl-trans-oct-2-enoyl-ACP in the cytosol. 7-methyl-3-hydroxy-octanoyl-ACP hydro-lyase (EC 4.2.1.0), encoded by OKZ56187.1.
- NADH + 7-methyl-trans-oct-2-enoyl-ACP + H+ -> NAD + 7-methyl-octanoyl-ACP in the cytosol. 7-methyl-trans-oct-2-enoyl-ACP:NAD+ oxidoreductase (A-specific) (EC 1.3.1.0), encoded by OKZ56191.1.
- Palmitoyllipoteichoic acid (n=24), linked, unsubstituted + 24 UDP-N-acetylglucosamine <-> Palmitoyllipoteichoic acid (n=24), linked, N-acetyl-D-glucosamine + 24 UDP in the cytosol. palmitoyl-lipoteichoic acid synthesis (n=24), linked, N-acetylglucosamine substituted (EC 2.7.8.-), encoded by OKZ56224.1.
- gly-pro-L + H2O -> L-Proline + Glycine in the cytosol. methionyl aminopeptidase, encoded by OKZ57722.1 or OKZ56774.1.
- fa4 + ATP + CoA -> fa4coa + PPi + AMP in the cytosol. FACOAL150(anteiso) (EC 6.2.1.3), encoded by OKZ56769.1 or OKZ57647.1 or OKZ56181.1.